iIS312_Amastigote_20260219_4274 (ranaabarghout/kinGEMs): Cell Envelope Biosynthesis
Organism: an organism or community that the file does not name
5 reactions and 6 genes.
The model file names no subsystems; reactions are grouped by the subsystem or pathway that their identifiers have in BiGG, VMH, KEGG or MetaCyc, so a group may be only a fragment of its pathway.

- N-Acetyl-D-glucosamine 1-phosphate + H+ + UTP => Diphosphate + UDP-N-acetyl-D-glucosamine in the cytosol. UDP-N-acetylglucosamine diphosphorylase (EC 2.7.7.23), encoded by TCDM_01555. Closed in the default model.
- D-Fructose 6-phosphate + L-Glutamine => D-Glucosamine 6-phosphate + L-Glutamate in the cytosol. Glutamine-fructose-6-phosphate transaminase (EC 2.6.1.16), encoded by TCDM_01902. Closed in the default model.
- D-Glucose 1-phosphate + H+ + UTP => Diphosphate + UDPglucose in the cytosol. UTP-glucose-1-phosphate uridylyltransferase (irreversible) (EC 2.7.7.9, 2.7.7.64), encoded by TCDM_02411. Closed in the default model.
- UDPgalactose => UDP-D-galacto-1,4-furanose in the cytosol. UDPgalactopyranose mutase (EC 5.4.99.9), encoded by TCDM_02308.
- H2O + 1D-myo-Inositol 1-phosphate => Myo-Inositol + Phosphate in the cytosol. Myo-inositol 1-phosphatase (EC 3.1.3.25), encoded by TCDM_03084 or TCDM_05171.

Genes: TCDM_01555, TCDM_01902, TCDM_02411, TCDM_02308, TCDM_03084, TCDM_05171